Organism: Bos taurus
Category: Metabolic

Description:
A triglyceride (TG, triacylglycerol, TAG, or triacylglyceride) is an ester derived from glycerol and three fatty acids. Triglycerides are the main constituents of body fat in humans and other animals, as well as vegetable fat. They are also present in the blood to enable the bidirectional transference of adipose fat and blood glucose from the liver, and are a major component of human skin oils (Wikipedia). De novo biosynthesis of triglycerides is also known as the phosphatidic acid pathway, and it is mainly associated with the liver and adipose tissue. All membrane-localized enzymes are coloured dark green in the image. First, dihydroxyacetone phosphate (or glycerone phosphate) from glycolysis is used by the cytosolic enzyme glycerol-3-phosphate dehydrogenase [NAD(+)] to synthesize sn-glycerol 3-phosphate. Second, the mitochondrial outer membrane enzyme glycerol-3-phosphate acyltransferase esterifies an acyl-group to the sn-1 position of sn-glycerol 3-phosphate to form 1-acyl-sn-glycerol 3-phosphate (lysophosphatidic acid or LPA). The next three steps are localized to the endoplasmic reticulum membrane. The enzyme 1-acyl-sn-glycerol-3-phosphate acyltransferase converts LPA into phosphatidic acid (1,2-diacyl-sn-glycerol 3-phosphate) by esterifying an acyl-group to the sn-2 position of the glycerol backbone. Next, magnesium-dependent phosphatidate phosphatase catalyzes the conversion of phosphatidic acid into diacylglycerol. Last, the enzyme diacylglycerol O-acyltransferase synthesizes triacylglycerol from diacylglycerol and a fatty acyl-CoA.

Proteins:
Glycerol-3-phosphate dehydrogenase [NAD(+)], cytoplasmic (GPD1, Q5EA88); Dihydroxyacetone phosphate acyltransferase (GNPAT, A4IF87); Lipin 1 (LPIN1, E1BPE8); Diacylglycerol O-acyltransferase 1 (DGAT1, Q8MK44); 1-acyl-sn-glycerol-3-phosphate acyltransferase alpha (AGPAT1, Q95JH2)

Metabolites:
Coenzyme A; DG(20:0/i-15:0/0:0); Dihydroxyacetone phosphate; Eicosanoyl-CoA; Glycerol 3-phosphate; Hydrogen Ion; Isooctadecanoyl-CoA; Isopentadecanoyl-CoA; LPA(20:0/0:0); NAD; NADH; PA(20:0/i-15:0); Phosphate; TG(20:0/i-15:0/i-18:0); Water

Reactions:
1. NADH + Dihydroxyacetone phosphate + Hydrogen Ion => NAD + Glycerol 3-phosphate; enzyme: Glycerol-3-phosphate dehydrogenase [NAD(+)], cytoplasmic (GPD1)
2. Eicosanoyl-CoA + Glycerol 3-phosphate => Coenzyme A + LPA(20:0/0:0); enzyme: Dihydroxyacetone phosphate acyltransferase (GNPAT)
3. Transport: LPA(20:0/0:0) [Mitochondrial Outer Membrane] => LPA(20:0/0:0) [Endoplasmic Reticulum Membrane]
4. LPA(20:0/0:0) + Isopentadecanoyl-CoA => Coenzyme A + PA(20:0/i-15:0); enzyme: 1-acyl-sn-glycerol-3-phosphate acyltransferase alpha (AGPAT1)
5. Water + PA(20:0/i-15:0) => DG(20:0/i-15:0/0:0) + Phosphate; enzyme: Lipin 1 (LPIN1)
6. DG(20:0/i-15:0/0:0) + Isooctadecanoyl-CoA => Coenzyme A + TG(20:0/i-15:0/i-18:0); enzyme: Diacylglycerol O-acyltransferase 1 (DGAT1)

Linked pathways:
Glycolysis via Dihydroxyacetone phosphate

Pathway: De Novo Triacylglycerol Biosynthesis TG(20:0/i-15:0/i-18:0) (SMP0109394, PW110437)